Nitrogen cycle - Salmonella enterica subsp. enterica serovar Paratyphi A AKU12601
KEGG pathway sek01310
Organism: Salmonella enterica subsp. enterica serovar Paratyphi A AKU12601 (Prokaryotes > Bacteria > Enterobacteria > Salmonella)
The steps and any description are KEGG's general ones. This genome's genes are matched to them by orthology.
Class: Pathway map

## Dissimilatory nitrate reduction, nitrate => ammonia (module M00530, complete in this genome)
1. Nitrate => Nitrite. Nitrite + Acceptor + H2O <=> Nitrate + Reduced acceptor (R00798, EC 1.7.99.-). Catalysed by nitrate reductase / nitrite oxidoreductase, alpha subunit: SSPA1035, SSPA1199; nitrate reductase / nitrite oxidoreductase, beta subunit: SSPA1036, SSPA1198; nitrate reductase gamma subunit: SSPA1038, SSPA1197; nitrate reductase (cytochrome): SSPA0569; nitrate reductase (cytochrome), electron transfer subunit: SSPA0572. Alternatively: Nitrate + Hydroquinone <=> Nitrite + Quinone + H2O (R09497, EC 1.7.5.1). Catalysed by nitrate reductase / nitrite oxidoreductase, alpha subunit: SSPA1035, SSPA1199; nitrate reductase / nitrite oxidoreductase, beta subunit: SSPA1036, SSPA1198; nitrate reductase gamma subunit: SSPA1038, SSPA1197. Alternatively: 2 Ferrocytochrome + Nitrate <=> 2 Ferricytochrome + Nitrite + H2O (R03071, EC 1.9.6.1). Catalysed by nitrate reductase (cytochrome): SSPA0569.
2. Nitrite => Ammonia. Ammonia + 3 NAD+ + 2 H2O <=> Nitrite + 3 NADH + 3 H+ (R00787, EC 1.7.1.15). Catalysed by nitrite reductase (NADH) large subunit: SSPA3118; nitrite reductase (NADH) small subunit: SSPA3119. Alternatively: Ammonia + 2 H2O + 6 Ferricytochrome c <=> Nitrite + 6 Ferrocytochrome c + 6 H+ (R05712, EC 1.7.2.2). Catalysed by nitrite reductase (cytochrome c-552): SSPA3801.

## Modules complete in this genome
- Dissimilatory nitrate reduction, nitrate => ammonia (M00530)
